Organism: Bos taurus
Category: Metabolite Pathway / Metabolic
Propagated by homology from SMP0022666

## Description
A triglyceride (TG, triacylglycerol, TAG, or triacylglyceride) is an ester derived from glycerol and three fatty acids. Triglycerides are the main constituents of body fat in humans and other animals, as well as vegetable fat. They are also present in the blood to enable the bidirectional transference of adipose fat and blood glucose from the liver, and are a major component of human skin oils. (Wikipedia) De novo biosynthesis of triglycerides is also known as the phosphatidic acid pathway, and it is mainly associated with the liver and adipose tissue. All membrane-localized enzymes are coloured dark green in the image. First, dihydroxyacetone phosphate (or glycerone phosphate) from glycolysis is used by the cytosolic enzyme glycerol-3-phosphate dehydrogenase [NAD(+)] to synthesize sn-glycerol 3-phosphate. Second, the mitochondrial outer membrane enzyme glycerol-3-phosphate acyltransferase esterifies an acyl-group to the sn-1 position of sn-glycerol 3-phosphate to form 1-acyl-sn-glycerol 3-phosphate (lysophosphatidic acid or LPA). The next three steps are localized to the endoplasmic reticulum membrane. The enzyme 1-acyl-sn-glycerol-3-phosphate acyltransferase converts LPA into phosphatidic acid (1,2-diacyl-sn-glycerol 3-phosphate) by esterifying an acyl-group to the sn-2 position of the glycerol backbone. Next, magnesium-dependent phosphatidate phosphatase catalyzes the conversion of phosphatidic acid into diacylglycerol. Last, the enzyme diacylglycerol O-acyltransferase synthesizes triacylglycerol from diacylglycerol and a fatty acyl-CoA.

## Reactions among these elements
1. Dihydroxyacetone phosphate + NADH => Glycerol 3-phosphate + NAD; catalysed by Glycerol-3-phosphate dehydrogenase [NAD(+)], cytoplasmic (GPD1)
2. Gondoyl-CoA + Glycerol 3-phosphate => Coenzyme A + LysoPA(20:1(11Z)/0:0); catalysed by Glycerol-3-phosphate acyltransferase (GNPAT)
3. LysoPA(20:1(11Z)/0:0) + Tetracosanoyl-CoA   => Coenzyme A + PA(20:1(11Z)/24:0); catalysed by 1-Acyl-sn-glycerol-3-phosphate acyltransferase (AGPAT1)
4. PA(20:1(11Z)/24:0) + Water => DG(20:1(11Z)/24:0/0:0) + Phosphate; catalysed by Phosphatidate phosphatase
5. DG(20:1(11Z)/24:0/0:0) + γ-Linolenoyl-CoA => TG(20:1(11Z)/24:0/18:3(6Z,9Z,12Z)) + Coenzyme A; catalysed by Diacylglycerol O-acyltransferase

## Proteins
Glycerol-3-phosphate dehydrogenase [NAD(+)], cytoplasmic (GPD1, Q5EA88)

## Metabolites
Coenzyme A; DG(20:1(11Z)/24:0/0:0); Dihydroxyacetone phosphate; Glycerol 3-phosphate; Gondoyl-CoA; Hydrogen Ion; LysoPA(20:1(11Z)/0:0); NAD; NADH; PA(20:1(11Z)/24:0); Phosphate; Tetracosanoyl-CoA  ; TG(20:1(11Z)/24:0/18:3(6Z,9Z,12Z)); Water; γ-Linolenoyl-CoA

## References
PMID 16305752, PMID 16276094, PMID 11860120, PMID 19393038, PMID 11827942, PMID 12077321

Pathway: De Novo Triacylglycerol Biosynthesis TG(20:1(11Z)/24:0/18:3(6Z,9Z,12Z)) (SMP0155346, PW157015)